A KEGG organism pathway
Organism: Butyricicoccus porcorum (Prokaryotes > Bacteria > Clostridia > Butyricicoccus)
Derived from the reference map by orthology, which does not show that the pathway is active here.

## Reaction sequence 1 (genes listed for only part of it)
1. Pyruvate <=> (S)-2-Acetolactate. Reaction R00226. No gene is listed for this step.
2. (S)-2-Acetolactate <=> 3-Hydroxy-3-methyl-2-oxobutanoic acid (R05071, EC 1.1.1.86). Catalysed by ketol-acid reductoisomerase: ilvC (ACLM7Z_08055), ilvC (ACLM7Z_09735).
3. 3-Hydroxy-3-methyl-2-oxobutanoic acid => (R)-2,3-Dihydroxy-3-methylbutanoate. (R)-2,3-Dihydroxy-3-methylbutanoate + NADP+ <=> 3-Hydroxy-3-methyl-2-oxobutanoic acid + NADPH + H+ (R04440, EC 1.1.1.86). Catalysed by ketol-acid reductoisomerase: ilvC.
- Alternative to steps 2-3: (S)-2-Acetolactate => (R)-2,3-Dihydroxy-3-methylbutanoate. (R)-2,3-Dihydroxy-3-methylbutanoate + NADP+ <=> (S)-2-Acetolactate + NADPH + H+ (R04439, EC 1.1.1.86). Catalysed by ketol-acid reductoisomerase: ilvC.
4. (R)-2,3-Dihydroxy-3-methylbutanoate <=> 3-Methyl-2-oxobutanoic acid. Reaction R04441. No gene is listed for this step.
5. 3-Methyl-2-oxobutanoic acid <=> L-Valine. L-Valine + 2-Oxoglutarate <=> 3-Methyl-2-oxobutanoic acid + L-Glutamate (R01214, EC 2.6.1.42). Catalysed by branched-chain amino acid aminotransferase: ACLM7Z_07700.
6. New starting compound: 2-Oxobutanoate <=> (S)-2-Aceto-2-hydroxybutanoate. Reaction R08648. No gene is listed for this step.
7. (S)-2-Aceto-2-hydroxybutanoate <=> (R)-3-Hydroxy-3-methyl-2-oxopentanoate (R05069, EC 1.1.1.86). Catalysed by ketol-acid reductoisomerase: ilvC.
8. (R)-3-Hydroxy-3-methyl-2-oxopentanoate => (R)-2,3-Dihydroxy-3-methylpentanoate. (R)-2,3-Dihydroxy-3-methylpentanoate + NADP+ <=> (R)-3-Hydroxy-3-methyl-2-oxopentanoate + NADPH + H+ (R05068, EC 1.1.1.86). Catalysed by ketol-acid reductoisomerase: ilvC.
9. (R)-2,3-Dihydroxy-3-methylpentanoate <=> (S)-3-Methyl-2-oxopentanoic acid. Reaction R05070. No gene is listed for this step.
10. (S)-3-Methyl-2-oxopentanoic acid <=> L-Isoleucine. L-Isoleucine + 2-Oxoglutarate <=> (S)-3-Methyl-2-oxopentanoic acid + L-Glutamate (R02199, EC 2.6.1.42). Catalysed by branched-chain amino acid aminotransferase: ACLM7Z_07700.

## Reaction sequence 2 (genes listed for only part of it)
1. 5-Phospho-alpha-D-ribose 1-diphosphate + L-Glutamine <=> 5-Phosphoribosylamine. 5-Phosphoribosylamine + Diphosphate + L-Glutamate <=> L-Glutamine + 5-Phospho-alpha-D-ribose 1-diphosphate + H2O (R01072, EC 2.4.2.14). Catalysed by amidophosphoribosyltransferase: ACLM7Z_09645.
2. 5-Phosphoribosylamine <=> 5'-Phosphoribosylglycinamide. ATP + 5-Phosphoribosylamine + Glycine <=> ADP + Orthophosphate + 5'-Phosphoribosylglycinamide (R04144, EC 6.3.4.13). Catalysed by phosphoribosylamine---glycine ligase: purD (ACLM7Z_00560).
3. 5'-Phosphoribosylglycinamide <=> 5'-Phosphoribosyl-N-formylglycinamide. Reaction R04325 or R06974. No gene is listed for this step.
4. 5'-Phosphoribosyl-N-formylglycinamide <=> 2-(Formamido)-N1-(5'-phosphoribosyl)acetamidine. Reaction R04463. No gene is listed for this step.
5. 2-(Formamido)-N1-(5'-phosphoribosyl)acetamidine <=> Aminoimidazole ribotide. ATP + 2-(Formamido)-N1-(5'-phosphoribosyl)acetamidine <=> ADP + Orthophosphate + Aminoimidazole ribotide (R04208, EC 6.3.3.1). Catalysed by phosphoribosylformylglycinamidine cyclo-ligase: purM (ACLM7Z_00580).
6. Aminoimidazole ribotide <=> 5-Carboxyamino-1-(5-phospho-D-ribosyl)imidazole. Reaction R07404. No gene is listed for this step.
7. 5-Carboxyamino-1-(5-phospho-D-ribosyl)imidazole <=> 1-(5-Phospho-D-ribosyl)-5-amino-4-imidazolecarboxylate. Reaction R07405. No gene is listed for this step.
8. 1-(5-Phospho-D-ribosyl)-5-amino-4-imidazolecarboxylate <=> 1-(5'-Phosphoribosyl)-5-amino-4-(N-succinocarboxamide)-imidazole. ATP + 1-(5-Phospho-D-ribosyl)-5-amino-4-imidazolecarboxylate + L-Aspartate <=> ADP + Orthophosphate + 1-(5'-Phosphoribosyl)-5-amino-4-(N-succinocarboxamide)-imidazole (R04591, EC 6.3.2.6). Catalysed by phosphoribosylaminoimidazole-succinocarboxamide synthase: ACLM7Z_09445.
9. 1-(5'-Phosphoribosyl)-5-amino-4-(N-succinocarboxamide)-imidazole <=> 1-(5'-Phosphoribosyl)-5-amino-4-imidazolecarboxamide. Reaction R04559. No gene is listed for this step.
10. 1-(5'-Phosphoribosyl)-5-amino-4-imidazolecarboxamide <=> 1-(5'-Phosphoribosyl)-5-formamido-4-imidazolecarboxamide. 10-Formyltetrahydrofolate + 1-(5'-Phosphoribosyl)-5-amino-4-imidazolecarboxamide <=> Tetrahydrofolate + 1-(5'-Phosphoribosyl)-5-formamido-4-imidazolecarboxamide (R04560, EC 2.1.2.3). Catalysed by phosphoribosylaminoimidazolecarboxamide formyltransferase / IMP cyclohydrolase: ACLM7Z_00565.
11. 1-(5'-Phosphoribosyl)-5-formamido-4-imidazolecarboxamide <=> IMP. IMP + H2O <=> 1-(5'-Phosphoribosyl)-5-formamido-4-imidazolecarboxamide (R01127, EC 3.5.4.10). Catalysed by phosphoribosylaminoimidazolecarboxamide formyltransferase / IMP cyclohydrolase: ACLM7Z_00565.

## Reaction sequence 3 (genes listed for only part of it)
1. Oxaloacetate <=> Phosphoenolpyruvate. ATP + Oxaloacetate <=> ADP + Phosphoenolpyruvate + CO2 (R00341, EC 4.1.1.49). Catalysed by phosphoenolpyruvate carboxykinase (ATP): pckA (ACLM7Z_00840).
2. Phosphoenolpyruvate <=> 2-Phospho-D-glycerate. Reaction R00658. No gene is listed for this step.
3. 2-Phospho-D-glycerate <=> 3-Phospho-D-glycerate. Reaction R01518. No gene is listed for this step.
4. 3-Phospho-D-glycerate <=> 3-Phospho-D-glyceroyl phosphate. ATP + 3-Phospho-D-glycerate <=> ADP + 3-Phospho-D-glyceroyl phosphate (R01512, EC 2.7.2.3). Catalysed by phosphoglycerate kinase: ACLM7Z_01980.
5. 3-Phospho-D-glyceroyl phosphate <=> D-Glyceraldehyde 3-phosphate. D-Glyceraldehyde 3-phosphate + Orthophosphate + NAD+ <=> 3-Phospho-D-glyceroyl phosphate + NADH + H+ (R01061, EC 1.2.1.12). Catalysed by glyceraldehyde 3-phosphate dehydrogenase (phosphorylating): gap (ACLM7Z_04715).
6. D-Glyceraldehyde 3-phosphate <=> Glycerone phosphate (R01015, EC 5.3.1.1). Catalysed by triosephosphate isomerase (TIM): tpiA (ACLM7Z_01975).
7. Glycerone phosphate + D-Glyceraldehyde 3-phosphate <=> D-Fructose 1,6-bisphosphate. D-Fructose 1,6-bisphosphate <=> Glycerone phosphate + D-Glyceraldehyde 3-phosphate (R01068, EC 4.1.2.13). Catalysed by fructose-bisphosphate aldolase, class II: fba (ACLM7Z_07695).
8. D-Fructose 1,6-bisphosphate <=> D-Fructose 6-phosphate. Reaction R00762. No gene is listed for this step.

## Reaction sequence 4 (genes listed for only part of it)
1. IMP <=> Xanthosine 5'-phosphate. IMP + NAD+ + H2O <=> Xanthosine 5'-phosphate + NADH + H+ (R01130, EC 1.1.1.205). Catalysed by IMP dehydrogenase: ACLM7Z_06100.
2. Xanthosine 5'-phosphate <=> GMP. ATP + Xanthosine 5'-phosphate + Ammonia <=> AMP + Diphosphate + GMP (R01230, EC 6.3.5.2). Catalysed by GMP synthase (glutamine-hydrolysing): guaA (ACLM7Z_10920). Alternatively: ATP + Xanthosine 5'-phosphate + L-Glutamine + H2O <=> AMP + Diphosphate + GMP + L-Glutamate (R01231, EC 6.3.5.2). Catalysed by GMP synthase (glutamine-hydrolysing): guaA.
3. GMP <=> GDP. Reaction R00332. No gene is listed for this step.
4. GDP <=> GTP. Reaction R00330. No gene is listed for this step.

## Reaction sequence 5 (genes listed for only part of it)
1. UMP <=> UDP. ATP + UMP <=> ADP + UDP (R00158, EC 2.7.4.22). Catalysed by uridylate kinase: pyrH (ACLM7Z_00520).
2. UDP <=> UTP. Reaction R00156. No gene is listed for this step.
3. UTP <=> CTP. ATP + UTP + Ammonia <=> ADP + Orthophosphate + CTP (R00571, EC 6.3.4.2). Catalysed by CTP synthase: ACLM7Z_01130. Alternatively: ATP + UTP + L-Glutamine + H2O <=> ADP + Orthophosphate + CTP + L-Glutamate (R00573, EC 6.3.4.2). Catalysed by CTP synthase: ACLM7Z_01130.
4. CTP <=> CDP. Reaction R00570. No gene is listed for this step.

## Reaction sequence 6 (genes listed for only part of it)
1. L-Arginine <=> Agmatine. L-Arginine <=> Agmatine + CO2 (R00566, EC 4.1.1.19). Catalysed by arginine decarboxylase: ACLM7Z_10735.
2. Agmatine <=> Putrescine. Reaction R01157. No gene is listed for this step.
3. New starting compound: S-Adenosyl-L-methionine <=> S-Adenosylmethioninamine. Reaction R00178. No gene is listed for this step.
4. S-Adenosylmethioninamine + Putrescine <=> Spermidine. S-Adenosylmethioninamine + Putrescine <=> 5'-Methylthioadenosine + Spermidine (R01920, EC 2.5.1.16). Catalysed by spermidine synthase: speE (ACLM7Z_10730).

## Reaction sequence 7 (genes listed for only part of it)
1. Carbamoyl phosphate + L-Ornithine <=> L-Citrulline. Carbamoyl phosphate + L-Ornithine <=> Orthophosphate + L-Citrulline (R01398, EC 2.1.3.3). Catalysed by ornithine carbamoyltransferase: argF (ACLM7Z_05280).
2. L-Citrulline + L-Aspartate <=> N-(L-Arginino)succinate. ATP + L-Citrulline + L-Aspartate <=> AMP + Diphosphate + N-(L-Arginino)succinate (R01954, EC 6.3.4.5). Catalysed by argininosuccinate synthase: ACLM7Z_05185.
3. N-(L-Arginino)succinate <=> L-Arginine + Fumarate. Reaction R01086. No gene is listed for this step.

## Further reactions
- Hexanoyl-CoA <=> trans-Hex-2-enoyl-CoA. Hexanoyl-CoA + FAD <=> trans-Hex-2-enoyl-CoA + FADH2 (R04751, EC 1.3.8.1). Catalysed by butyryl-CoA dehydrogenase: ACLM7Z_04385.
- Butanoyl-CoA <=> Crotonoyl-CoA. Butanoyl-CoA + FAD <=> FADH2 + Crotonoyl-CoA (R01175, EC 1.3.8.1). Catalysed by butyryl-CoA dehydrogenase: ACLM7Z_04385.
- Crotonoyl-CoA <=> (S)-3-Hydroxybutanoyl-CoA. (S)-3-Hydroxybutanoyl-CoA <=> Crotonoyl-CoA + H2O (R03026, EC 4.2.1.150). Catalysed by short-chain-enoyl-CoA hydratase: ACLM7Z_05675.
- Fumarate <=> (S)-Malate. (S)-Malate <=> Fumarate + H2O (R01082, EC 4.2.1.2). Catalysed by fumarate hydratase subunit alpha: ACLM7Z_10035; fumarate hydratase subunit beta: ACLM7Z_01040.
- 4-Hydroxybutyryl-CoA <=> Crotonoyl-CoA. 4-Hydroxybutyryl-CoA <=> Crotonoyl-CoA + H2O (R10782, EC 4.2.1.120). Catalysed by 4-hydroxybutyryl-CoA dehydratase / vinylacetyl-CoA-Delta-isomerase: ACLM7Z_05695, ACLM7Z_14360.
- Acetyl-CoA <=> Pyruvate. 2 Reduced ferredoxin + Acetyl-CoA + CO2 + 2 H+ <=> 2 Oxidized ferredoxin + Pyruvate + CoA (R01196, EC 1.2.7.1). Catalysed by pyruvate-ferredoxin/flavodoxin oxidoreductase: nifJ (ACLM7Z_05865).
- Acetyl-CoA <=> Pyruvate. Pyruvate + CoA + Oxidized flavodoxin <=> Acetyl-CoA + CO2 + Reduced flavodoxin (R10866, EC 1.2.8.1). Catalysed by pyruvate-ferredoxin/flavodoxin oxidoreductase: nifJ.
- Pyruvate <=> Phosphoenolpyruvate. ATP + Pyruvate + Orthophosphate <=> AMP + Phosphoenolpyruvate + Diphosphate (R00206, EC 2.7.9.1). Catalysed by pyruvate, orthophosphate dikinase: ppdK (ACLM7Z_00090).
- 2-Oxoglutarate <=> Isocitrate. Isocitrate + NADP+ <=> 2-Oxoglutarate + CO2 + NADPH + H+ (R00267, EC 1.1.1.42). Catalysed by isocitrate dehydrogenase: ACLM7Z_07475.
- Isocitrate <=> Oxalosuccinate. Isocitrate + NADP+ <=> Oxalosuccinate + NADPH + H+ (R01899, EC 1.1.1.42). Catalysed by isocitrate dehydrogenase: ACLM7Z_07475.
- Oxalosuccinate <=> 2-Oxoglutarate. Oxalosuccinate <=> 2-Oxoglutarate + CO2 (R00268, EC 1.1.1.42). Catalysed by isocitrate dehydrogenase: ACLM7Z_07475.
- 2-Oxoglutarate <=> L-Glutamate. L-Glutamate + NADP+ + H2O <=> 2-Oxoglutarate + Ammonia + NADPH + H+ (R00248, EC 1.4.1.4). Catalysed by glutamate dehydrogenase (NADP+): gdhA (ACLM7Z_05985).
- D-Fructose 6-phosphate + D-Glyceraldehyde 3-phosphate <=> D-Erythrose 4-phosphate + D-Xylulose 5-phosphate (R01067, EC 2.2.1.1). Catalysed by transketolase: ACLM7Z_04620, ACLM7Z_14350.
- D-Erythrose 4-phosphate + Glycerone phosphate <=> Sedoheptulose 1,7-bisphosphate. Sedoheptulose 1,7-bisphosphate <=> Glycerone phosphate + D-Erythrose 4-phosphate (R01829, EC 4.1.2.13). Catalysed by fructose-bisphosphate aldolase, class II: fba.
- Sedoheptulose 7-phosphate + D-Glyceraldehyde 3-phosphate <=> D-Ribose 5-phosphate + D-Xylulose 5-phosphate (R01641, EC 2.2.1.1). Catalysed by transketolase: ACLM7Z_04620, ACLM7Z_14350.
- L-Methionine <=> S-Adenosyl-L-methionine. Orthophosphate + Diphosphate + S-Adenosyl-L-methionine <=> ATP + L-Methionine + H2O (R00177, EC 2.5.1.6). Catalysed by S-adenosylmethionine synthetase: metK (ACLM7Z_11455), metK (ACLM7Z_14735).
- Uroporphyrinogen III <=> Precorrin 2. 2 S-Adenosyl-L-methionine + Uroporphyrinogen III <=> 2 S-Adenosyl-L-homocysteine + Precorrin 2 (R03194, EC 2.1.1.107). Catalysed by uroporphyrinogen III methyltransferase / synthase: cobA (ACLM7Z_06900).
- Cobalt-sirohydrochlorin <=> Cobalt-factor III. Cobalt-sirohydrochlorin + S-Adenosyl-L-methionine <=> Cobalt-factor III + S-Adenosyl-L-homocysteine (R05808, EC 2.1.1.151). Catalysed by precorrin-2/cobalt-factor-2 C20-methyltransferase: cobI (ACLM7Z_06865).
- Precorrin 2 <=> Precorrin 3A. S-Adenosyl-L-methionine + Precorrin 2 <=> S-Adenosyl-L-homocysteine + Precorrin 3A + H+ (R03948, EC 2.1.1.130). Catalysed by precorrin-2/cobalt-factor-2 C20-methyltransferase: cobI.
- Glycine <=> L-Serine. 5,10-Methylenetetrahydrofolate + Glycine + H2O <=> Tetrahydrofolate + L-Serine (R00945, EC 2.1.2.1). Catalysed by glycine hydroxymethyltransferase: glyA (ACLM7Z_07000).
- Hydroxymethylbilane <=> Uroporphyrinogen III. Hydroxymethylbilane <=> Uroporphyrinogen III + H2O (R03165, EC 4.2.1.75). Catalysed by uroporphyrinogen III methyltransferase / synthase: cobA.
- L-Tyrosine <=> Iminoglycine. L-Tyrosine + S-Adenosyl-L-methionine + Reduced acceptor <=> Iminoglycine + 4-Cresol + 5'-Deoxyadenosine + L-Methionine + Acceptor (R10246, EC 4.1.99.19). Catalysed by 2-iminoacetate synthase: hydG (ACLM7Z_00320).
- 1-Deoxy-D-xylulose 5-phosphate + Iminoglycine + Thiocarboxy-[sulfur-carrier protein] <=> 2-[(2R,5Z)-2-Carboxy-4-methylthiazol-5(2H)-ylidene]ethyl phosphate. 1-Deoxy-D-xylulose 5-phosphate + Iminoglycine + Thiocarboxy-[sulfur-carrier protein] <=> 2-[(2R,5Z)-2-Carboxy-4-methylthiazol-5(2H)-ylidene]ethyl phosphate + Sulfur-carrier protein + 2 H2O (R10247, EC 2.8.1.10). Catalysed by thiazole synthase: ACLM7Z_00710.
- UDP-glucose <=> UDP-glucuronate. UDP-glucose + H2O + 2 NAD+ <=> UDP-glucuronate + 2 NADH + 2 H+ (R00286, EC 1.1.1.22). Catalysed by UDPglucose 6-dehydrogenase: ACLM7Z_12725.
- L-Cystathionine <=> L-Homocysteine. L-Cystathionine + H2O <=> L-Homocysteine + Ammonia + Pyruvate (R01286, EC 4.4.1.13). Catalysed by cysteine-S-conjugate beta-lyase: ACLM7Z_09145.
- Phenylacetic acid <=> Phenylacetyl-CoA. ATP + Phenylacetic acid + CoA <=> AMP + Diphosphate + Phenylacetyl-CoA (R02539, EC 6.2.1.30). Catalysed by phenylacetate-CoA ligase: ACLM7Z_05590.
- L-Leucine <=> 4-Methyl-2-oxopentanoate. L-Leucine + 2-Oxoglutarate <=> 4-Methyl-2-oxopentanoate + L-Glutamate (R01090, EC 2.6.1.42). Catalysed by branched-chain amino acid aminotransferase: ACLM7Z_07700.
- Indoleglycerol phosphate <=> Indole. Indoleglycerol phosphate <=> Indole + D-Glyceraldehyde 3-phosphate (R02340, EC 4.2.1.20). Catalysed by tryptophan synthase beta chain: trpB (ACLM7Z_09180).
- 7-Carboxy-7-carbaguanine <=> 7-Cyano-7-carbaguanine. 2 ATP + Ammonia + 7-Carboxy-7-carbaguanine <=> 2 AMP + 2 Diphosphate + 7-Cyano-7-carbaguanine (R09978, EC 6.3.4.20). Catalysed by 7-cyano-7-deazaguanine synthase: queC (ACLM7Z_13385).
- 7-Cyano-7-carbaguanine <=> 7-Aminomethyl-7-carbaguanine. 7-Aminomethyl-7-carbaguanine + 2 NADP+ <=> 7-Cyano-7-carbaguanine + 2 NADPH + 2 H+ (R07605, EC 1.7.1.13). Catalysed by 7-cyano-7-deazaguanine reductase: queF (ACLM7Z_13390).
- 2-Dehydro-3-deoxy-D-arabino-heptonate 7-phosphate <=> 3-Dehydroquinate. 2-Dehydro-3-deoxy-D-arabino-heptonate 7-phosphate <=> 3-Dehydroquinate + Orthophosphate (R03083, EC 4.2.3.4). Catalysed by 3-dehydroquinate synthase: aroB (ACLM7Z_10220).
- Acetyl phosphate <=> Acetyl-CoA. Acetyl-CoA + Orthophosphate <=> CoA + Acetyl phosphate (R00230, EC 2.3.1.8). Catalysed by phosphate acetyltransferase: pta (ACLM7Z_03965).
- 2-Dehydro-3-deoxy-D-gluconate <=> 2-Dehydro-3-deoxy-6-phospho-D-gluconate. ATP + 2-Dehydro-3-deoxy-D-gluconate <=> ADP + 2-Dehydro-3-deoxy-6-phospho-D-gluconate (R01541, EC 2.7.1.45). Catalysed by 2-dehydro-3-deoxygluconokinase: ACLM7Z_07125, ACLM7Z_09725.
- Hypoxanthine <=> Xanthine. Hypoxanthine + NAD+ + H2O <=> Xanthine + NADH + H+ (R01768, EC 1.17.1.4). Catalysed by xanthine dehydrogenase iron-sulfur-binding subunit: xdhC (ACLM7Z_09395).
- Xanthine <=> Urate. Xanthine + NAD+ + H2O <=> Urate + NADH + H+ (R02103, EC 1.17.1.4). Catalysed by xanthine dehydrogenase iron-sulfur-binding subunit: xdhC.
- L-Glutamine <=> Carbamoyl phosphate. 2 ATP + L-Glutamine + HCO3- + H2O <=> 2 ADP + Orthophosphate + L-Glutamate + Carbamoyl phosphate (R00575, EC 6.3.5.5). Catalysed by carbamoyl-phosphate synthase large subunit: carB (ACLM7Z_01235).
- (S)-Dihydroorotate <=> Orotate. (S)-Dihydroorotate + NAD+ <=> Orotate + H+ + NADH (R01869, EC 1.3.1.14). Catalysed by dihydroorotate dehydrogenase (NAD+) catalytic subunit: ACLM7Z_07050.
- Orotate + 5-Phospho-alpha-D-ribose 1-diphosphate <=> Orotidine 5'-phosphate. Orotidine 5'-phosphate + Diphosphate <=> Orotate + 5-Phospho-alpha-D-ribose 1-diphosphate (R01870, EC 2.4.2.10). Catalysed by orotate phosphoribosyltransferase: pyrE (ACLM7Z_05400).
- Indoleglycerol phosphate <=> L-Tryptophan. L-Serine + Indoleglycerol phosphate <=> L-Tryptophan + D-Glyceraldehyde 3-phosphate + H2O (R02722, EC 4.2.1.20). Catalysed by tryptophan synthase beta chain: trpB.
- D-Mannonate <=> 2-Dehydro-3-deoxy-D-gluconate. D-Mannonate <=> 2-Dehydro-3-deoxy-D-gluconate + H2O (R05606, EC 4.2.1.8). Catalysed by mannonate dehydratase: uxuA (ACLM7Z_09705).
- Propanoyl-CoA <=> Propenoyl-CoA. Electron-transferring flavoprotein + Propanoyl-CoA <=> Reduced electron-transferring flavoprotein + Propenoyl-CoA (R04432, EC 1.3.8.1). Catalysed by butyryl-CoA dehydrogenase: ACLM7Z_04385.
- IMP <=> N6-(1,2-Dicarboxyethyl)-AMP. GTP + IMP + L-Aspartate <=> GDP + Orthophosphate + N6-(1,2-Dicarboxyethyl)-AMP (R01135, EC 6.3.4.4). Catalysed by adenylosuccinate synthase: ACLM7Z_03250.
- Sulfate <=> Adenylyl sulfate. ATP + Sulfate <=> Diphosphate + Adenylyl sulfate (R00529, EC 2.7.7.4). Catalysed by sulfate adenylyltransferase subunit 1: ACLM7Z_13395; sulfate adenylyltransferase subunit 2: cysD (ACLM7Z_13400).
- (R)-2-Methylmalate <=> 2-Methylmaleate. (R)-2-Methylmalate <=> 2-Methylmaleate + H2O (R03896, EC 4.2.1.35). Catalysed by 3-isopropylmalate/(R)-2-methylmalate dehydratase large subunit: leuC (ACLM7Z_10235).
- 2-Methylmaleate <=> D-erythro-3-Methylmalate. 2-Methylmaleate + H2O <=> D-erythro-3-Methylmalate (R03898, EC 4.2.1.35). Catalysed by 3-isopropylmalate/(R)-2-methylmalate dehydratase large subunit: leuC.
- UDP-alpha-D-galactose <=> UDP-glucose. UDP-glucose <=> UDP-alpha-D-galactose (R00291, EC 5.1.3.2). Catalysed by UDP-glucose 4-epimerase: galE (ACLM7Z_03865), galE (ACLM7Z_12645).
- Chorismate <=> Prephenate (R01715, EC 5.4.99.5). Catalysed by chorismate mutase: ACLM7Z_03555.
- alpha-Isopropylmalate <=> 2-Isopropylmaleate + H2O (R03968, EC 4.2.1.33). Catalysed by 3-isopropylmalate/(R)-2-methylmalate dehydratase large subunit: leuC.
- (2R,3S)-3-Isopropylmalate <=> 2-Isopropylmaleate + H2O (R04001, EC 4.2.1.33). Catalysed by 3-isopropylmalate/(R)-2-methylmalate dehydratase large subunit: leuC.
- O-Acetyl-L-serine + Hydrogen sulfide <=> L-Cysteine. O-Acetyl-L-serine + Hydrogen sulfide <=> L-Cysteine + Acetate (R00897, EC 2.5.1.47). Catalysed by cysteine synthase: cysK (ACLM7Z_09075).
- Starch <=> D-Glucose 1-phosphate. Starch + Orthophosphate <=> Amylose + D-Glucose 1-phosphate (R02111, EC 2.4.1.1). Catalysed by 4-alpha-glucanotransferase: malQ (ACLM7Z_11870).
- D-Ribose 5-phosphate <=> 5-Phospho-alpha-D-ribose 1-diphosphate. ATP + D-Ribose 5-phosphate <=> AMP + 5-Phospho-alpha-D-ribose 1-diphosphate (R01049, EC 2.7.6.1). Catalysed by ribose-phosphate pyrophosphokinase: ACLM7Z_02460.
- D-Ribose 5-phosphate + D-Glyceraldehyde 3-phosphate + L-Glutamine <=> Pyridoxal phosphate. D-Ribose 5-phosphate + D-Glyceraldehyde 3-phosphate + L-Glutamine <=> Pyridoxal phosphate + L-Glutamate + 3 H2O + Orthophosphate (R10089, EC 4.3.3.6). Catalysed by pyridoxal 5'-phosphate synthase pdxS subunit: pdxS (ACLM7Z_09055).
- Propanoyl-CoA <=> Propanoyl phosphate. Propanoyl-CoA + Orthophosphate <=> Propanoyl phosphate + CoA (R00921, EC 2.3.1.8). Catalysed by phosphate acetyltransferase: pta.
- L-Glutamate <=> L-Glutamine. L-Glutamine + H2O <=> L-Glutamate + Ammonia (R00256, EC 6.3.5.5). Catalysed by carbamoyl-phosphate synthase large subunit: carB.
- Hydroxypyruvate <=> 2-Hydroxy-3-oxopropanoate (R01394, EC 5.3.1.22). Catalysed by hydroxypyruvate isomerase: ACLM7Z_07160, ACLM7Z_09670, ACLM7Z_10695.
- (S)-Lactate <=> Lactoyl-CoA. Lactoyl-CoA + Propanoate <=> (S)-Lactate + Propanoyl-CoA (R01449, EC 2.8.3.1). Catalysed by propionate CoA-transferase: ACLM7Z_05685.
- Pyruvate <=> L-Cysteine. L-Cysteine + H2O <=> Hydrogen sulfide + Pyruvate + Ammonia (R00782, EC 4.4.1.13). Catalysed by cysteine-S-conjugate beta-lyase: ACLM7Z_09145.
- L-Cystine <=> Thiocysteine. L-Cystine + H2O <=> Pyruvate + Ammonia + Thiocysteine (R02408, EC 4.4.1.13). Catalysed by cysteine-S-conjugate beta-lyase: ACLM7Z_09145.
- Pyruvate <=> (R)-Lactate. (R)-Lactate + 2 NAD+ + 2 Reduced ferredoxin <=> Pyruvate + 2 NADH + 2 Oxidized ferredoxin (R13049, EC 1.1.1.436). Catalysed by lactate dehydrogenase (NAD+,ferredoxin) subunit LctD: ACLM7Z_12585.
- Pyruvate <=> (S)-Lactate. (S)-Lactate + 2 NAD+ + 2 Reduced ferredoxin <=> Pyruvate + 2 NADH + 2 Oxidized ferredoxin (R13050, EC 1.1.1.436). Catalysed by lactate dehydrogenase (NAD+,ferredoxin) subunit LctD: ACLM7Z_12585.
- 4-Hydroxybutanoic acid <=> Succinate semialdehyde. 4-Hydroxybutanoic acid + NAD+ <=> Succinate semialdehyde + NADH + H+ (R01644, EC 1.1.1.61). Catalysed by 4-hydroxybutyrate dehydrogenase: ACLM7Z_05700, ACLM7Z_14370.
- 4-Hydroxybutanoic acid <=> 4-Hydroxybutyryl-CoA. 4-Hydroxybutanoic acid + Acetyl-CoA <=> 4-Hydroxybutyryl-CoA + Acetate (R05336, EC 2.8.3.-). Catalysed by 4-hydroxybutyrate CoA-transferase: ACLM7Z_14365.
- 2-Methylpropanoyl-CoA <=> 2-Methylprop-2-enoyl-CoA. 2-Methylpropanoyl-CoA + Acceptor <=> 2-Methylprop-2-enoyl-CoA + Reduced acceptor (R02661, EC 1.3.8.1). Catalysed by butyryl-CoA dehydrogenase: ACLM7Z_04385.
- Glycerone phosphate <=> Methylglyoxal. Glycerone phosphate <=> Methylglyoxal + Orthophosphate (R01016, EC 4.2.3.3). Catalysed by methylglyoxal synthase: mgsA (ACLM7Z_02965).
- Guanine <=> GMP. GMP + Diphosphate <=> Guanine + 5-Phospho-alpha-D-ribose 1-diphosphate (R01229, EC 2.4.2.8). Catalysed by hypoxanthine phosphoribosyltransferase: hpt (ACLM7Z_03115).
- Xanthine <=> Xanthosine 5'-phosphate. Xanthosine 5'-phosphate + Diphosphate <=> Xanthine + 5-Phospho-alpha-D-ribose 1-diphosphate (R02142, EC 2.4.2.8). Catalysed by hypoxanthine phosphoribosyltransferase: hpt.
- IMP <=> Hypoxanthine. IMP + Diphosphate <=> Hypoxanthine + 5-Phospho-alpha-D-ribose 1-diphosphate (R01132, EC 2.4.2.8). Catalysed by hypoxanthine phosphoribosyltransferase: hpt.
- D-Fructose 1-phosphate <=> Glycerone phosphate. D-Fructose 1-phosphate <=> Glycerone phosphate + D-Glyceraldehyde (R02568, EC 4.1.2.13). Catalysed by fructose-bisphosphate aldolase, class II: fba.
- L-Serine <=> 5,10-Methylenetetrahydromethanopterin. L-Serine + 5,6,7,8-Tetrahydromethanopterin <=> 5,10-Methylenetetrahydromethanopterin + Glycine + H2O (R09099, EC 2.1.2.1). Catalysed by glycine hydroxymethyltransferase: glyA.
- myo-Inositol <=> 2,4,6/3,5-Pentahydroxycyclohexanone. myo-Inositol + NAD+ <=> 2,4,6/3,5-Pentahydroxycyclohexanone + NADH + H+ (R01183, EC 1.1.1.18). Catalysed by myo-inositol 2-dehydrogenase / D-chiro-inositol 1-dehydrogenase: ACLM7Z_00770, iolG (ACLM7Z_04645), ACLM7Z_05620, ACLM7Z_07550, iolG (ACLM7Z_09665), iolG (ACLM7Z_10690), iolG (ACLM7Z_10810), ACLM7Z_10860.
- 5-Deoxy-D-glucuronate <=> 2-Deoxy-5-keto-D-gluconic acid (R08503, EC 5.3.1.30). Catalysed by 5-deoxy-glucuronate isomerase: ACLM7Z_14375.
- Indole <=> L-Tryptophan. L-Serine + Indole <=> L-Tryptophan + H2O (R00674, EC 4.2.1.20). Catalysed by tryptophan synthase beta chain: trpB.
- O-Phospho-L-serine <=> L-Cysteine. O-Phospho-L-serine + Hydrogen sulfide <=> L-Cysteine + Orthophosphate (R07274, EC 2.5.1.47). Catalysed by cysteine synthase: cysK.
- Urea <=> HCO3-. Urea + 2 H2O <=> HCO3- + 2 Ammonia (R13420, EC 3.5.1.5). Catalysed by urease subunit alpha: ureC (ACLM7Z_09845); urease subunit gamma: ureA (ACLM7Z_09835).
- Maltose <=> D-Glucose. Amylose + n D-Glucose <=> n Maltose (R05196, EC 2.4.1.25). Catalysed by 4-alpha-glucanotransferase: malQ.
- N-Acetylneuraminate <=> N-Acetyl-D-mannosamine. N-Acetylneuraminate <=> N-Acetyl-D-mannosamine + Pyruvate (R01811, EC 4.1.3.3). Catalysed by N-acetylneuraminate lyase: ACLM7Z_12465.
- Propanoate <=> Propanoyl-CoA. Acetyl-CoA + Propanoate <=> Acetate + Propanoyl-CoA (R00928, EC 2.8.3.1). Catalysed by propionate CoA-transferase: ACLM7Z_05685.
- Agmatine <=> N1-[(S)-3-amino-3-carboxypropyl]agmatine. N1-[(S)-3-amino-3-carboxypropyl]agmatine + NADP+ + H2O <=> Agmatine + L-Aspartate 4-semialdehyde + NADPH + H+ (R13291, EC 1.5.1.55). Catalysed by carboxyaminopropylagmatine dehydrogenase: ACLM7Z_10720.
- N-Carbamoylsarcosine <=> Sarcosine. N-Carbamoylsarcosine + H2O <=> Sarcosine + CO2 + Ammonia (R01563, EC 3.5.1.59). Catalysed by N-carbamoylsarcosine amidase: ACLM7Z_01205.
- N-Acetyl-D-glucosamine 6-phosphate <=> N-Acetyl-D-mannosamine 6-phosphate (R02087, EC 5.1.3.9). Catalysed by N-acylglucosamine-6-phosphate 2-epimerase: ACLM7Z_12470.
- Ethylene glycol <=> Glycolaldehyde. Ethylene glycol + NAD+ <=> Glycolaldehyde + NADH + H+ (R01781, EC 1.1.1.77). Catalysed by lactaldehyde reductase: fucO (ACLM7Z_13500).
- Propane-1,2-diol <=> (S)-Lactaldehyde. Propane-1,2-diol + NAD+ <=> (S)-Lactaldehyde + NADH + H+ (R02257, EC 1.1.1.77). Catalysed by lactaldehyde reductase: fucO.
- Vinylacetyl-CoA <=> Crotonoyl-CoA (R03031, EC 5.3.3.3). Catalysed by 4-hydroxybutyryl-CoA dehydratase / vinylacetyl-CoA-Delta-isomerase: ACLM7Z_05695, ACLM7Z_14360.
- Carbamate <=> Carbamoyl phosphate. ATP + Carbamate <=> ADP + Carbamoyl phosphate (R01395, EC 6.3.5.5). Catalysed by carbamoyl-phosphate synthase large subunit: carB.
- 2-Methylbut-2-enoyl-CoA <=> (S)-2-Methylbutanoyl-CoA. (S)-2-Methylbutanoyl-CoA + Acceptor <=> 2-Methylbut-2-enoyl-CoA + Reduced acceptor (R03172, EC 1.3.8.1). Catalysed by butyryl-CoA dehydrogenase: ACLM7Z_04385.
- L-Selenocystathionine <=> Selenohomocysteine. L-Selenocystathionine + H2O <=> Selenohomocysteine + Ammonia + Pyruvate (R04941, EC 4.4.1.13). Catalysed by cysteine-S-conjugate beta-lyase: ACLM7Z_09145.
- 1D-chiro-Inositol <=> 1-Keto-D-chiro-inositol. 1D-chiro-Inositol + NAD+ <=> 1-Keto-D-chiro-inositol + NADH + H+ (R09951, EC 1.1.1.369). Catalysed by myo-inositol 2-dehydrogenase / D-chiro-inositol 1-dehydrogenase: ACLM7Z_00770, iolG, ACLM7Z_05620, ACLM7Z_07550, ACLM7Z_10860.
- 1-Keto-D-chiro-inositol <=> 2,4,6/3,5-Pentahydroxycyclohexanone (R09952, EC 5.3.99.11). Catalysed by 2-keto-myo-inositol isomerase: ACLM7Z_10805.
- (S)-2-Aminobutanoate <=> 2-Oxobutanoate. (S)-2-Aminobutanoate + 2-Oxoglutarate <=> 2-Oxobutanoate + L-Glutamate (R10991, EC 2.6.1.42). Catalysed by branched-chain amino acid aminotransferase: ACLM7Z_07700.

## Other genes on the map
- atpA (ACLM7Z_05435): F-type H+/Na+-transporting ATPase subunit alpha [K02111; EC 7.1.2.2, 7.2.2.1]
- atpD (ACLM7Z_05445): (GenBank) F0F1 ATP synthase subunit beta [K02112; EC 7.1.2.2, 7.2.2.1]
- atpC (ACLM7Z_05450): F-type H+-transporting ATPase subunit epsilon [K02114]
- ACLM7Z_06335: M15 family metallopeptidase [K07260; EC 3.4.17.14]
- ACLM7Z_06040: fumarylacetoacetate hydrolase family protein [K29029; EC 5.3.2.2]

This pathway is Metabolic pathways - Butyricicoccus porcorum.
KEGG pathway bpoc01100
Class: Pathway map

## Modules complete in this genome
- PRPP biosynthesis, ribose-5P => PRPP (M00005)
- Pyruvate oxidation, pyruvate => acetyl-CoA (M00307)
